KBase model GCF_000022725.1: Cysteine and methionine metabolism
Organism: Bartonella grahamii as4aup
4 reactions and 2 genes.
The model file names no subsystems; reactions are grouped by the subsystem or pathway that their identifiers have in BiGG, VMH, KEGG or MetaCyc, so a group may be only a fragment of its pathway.

reaction | equation | compartment | EC | gene rule | PMID
S-Adenosyl-L-homocysteine hydrolase | H2O + S-Adenosyl-homocysteine ⇌ Homocysteine + Adenosine | cytosol | 3.3.1.1 | BGR_RS00155 | -
5-Methyltetrahydrofolate:L-homocysteine S-methyltransferase | Homocysteine + 5-Methyltetrahydrofolate → L-Methionine + Tetrahydrofolate | cytosol | 2.1.1.13 | - | -
ATP:L-methionine S-adenosyltransferase | H2O + ATP + L-Methionine → Phosphate + PPi + S-Adenosyl-L-methionine + H+ | cytosol | 2.5.1.6 | BGR_RS01145 | -
O-phospho-L-serine:hydrogen-sulfide 2-amino-2-carboxyethyltransferase | H+ + H2S + phosphoserine → Phosphate + L-Cysteine | cytosol | 2.5.1.65 | - | -